A KEGG organism pathway
Organism: Pseudomonas solani Sm006 (Prokaryotes > Bacteria > other Gammaproteobacteria > Pseudomonas) (part 2 of 3)
Derived from the reference map by orthology, which does not show that the pathway is active here.

Reaction sequence 15
(7) 5-Carboxy-2-pentenoyl-CoA <=> (3S)-3-Hydroxyadipyl-CoA. 5-Carboxy-2-pentenoyl-CoA + H2O <=> (3S)-3-Hydroxyadipyl-CoA (R06942, EC 4.2.1.17). Catalysed by enoyl-CoA hydratase: PSm6_34800, paaF; 3-hydroxyacyl-CoA dehydrogenase / enoyl-CoA hydratase / 3-hydroxybutyryl-CoA epimerase: PSm6_59350; 3-hydroxyacyl-CoA dehydrogenase / enoyl-CoA hydratase / 3-hydroxybutyryl-CoA epimerase / enoyl-CoA isomerase: fadB.
(8) (3S)-3-Hydroxyadipyl-CoA <=> 3-Oxoadipyl-CoA. (3S)-3-Hydroxyadipyl-CoA + NAD+ <=> 3-Oxoadipyl-CoA + NADH + H+ (R06941, EC 1.1.1.157, 1.1.1.35). Catalysed by 3-hydroxybutyryl-CoA dehydrogenase: PSm6_34810, PSm6_49420, PSm6_50350; 3-hydroxyacyl-CoA dehydrogenase / enoyl-CoA hydratase / 3-hydroxybutyryl-CoA epimerase: PSm6_59350; 3-hydroxyacyl-CoA dehydrogenase / enoyl-CoA hydratase / 3-hydroxybutyryl-CoA epimerase / enoyl-CoA isomerase: fadB.
(9) 3-Oxoadipyl-CoA <=> Succinyl-CoA. Succinyl-CoA + Acetyl-CoA <=> CoA + 3-Oxoadipyl-CoA (R00829, EC 2.3.1.16, 2.3.1.174). Catalysed by acetyl-CoA acyltransferase: PSm6_04040, fadA, PSm6_43360; 3-oxoadipyl-CoA thiolase: PSm6_50330, pcaF (PSm6_53060).

Reaction sequence 16 (genes listed for only part of it)
(1) Glycine <=> L-Serine. 5,10-Methylenetetrahydrofolate + Glycine + H2O <=> Tetrahydrofolate + L-Serine (R00945, EC 2.1.2.1). Catalysed by glycine hydroxymethyltransferase: glyA1_1 (PSm6_25370), glyA2 (PSm6_30690), glyA1_2 (PSm6_34860).
(2) L-Serine <=> Hydroxypyruvate. Reaction R00588. No gene is listed for this step.
(3) Hydroxypyruvate <=> D-Glycerate. D-Glycerate + NAD+ <=> Hydroxypyruvate + NADH + H+ (R01388, EC 1.1.1.29). Catalysed by glycerate dehydrogenase: hprA (PSm6_10980).
(4) D-Glycerate <=> 2-Phospho-D-glycerate. D-Glycerate + ATP <=> 2-Phospho-D-glycerate + ADP (R08572, EC 2.7.1.165). Catalysed by glycerate 2-kinase: PSm6_35530; glycerate 2-kinase: PSm6_42810.
(5) 2-Phospho-D-glycerate <=> Phosphoenolpyruvate. 2-Phospho-D-glycerate <=> Phosphoenolpyruvate + H2O (R00658, EC 4.2.1.11). Catalysed by enolase 1/2/3: eno (PSm6_07270).
(6) Phosphoenolpyruvate <=> Oxaloacetate. Reaction R00345 (ppc), as in step 3 of reaction sequence 13.
(7) Oxaloacetate <=> (S)-Malate. Reaction R00342. No gene is listed for this step.
(8) (S)-Malate <=> L-Malyl-CoA. Reaction R01256. No gene is listed for this step.
(9) L-Malyl-CoA <=> Glyoxylate. Reaction R00473. No gene is listed for this step.
(10) Glyoxylate <=> Glycine. Reaction R00588. No gene is listed for this step.

Reaction sequence 17 (genes listed for only part of it)
(1) Nitrate <=> Nitrite. Nitrite + Acceptor + H2O <=> Nitrate + Reduced acceptor (R00798, EC 1.7.99.-). Catalysed by assimilatory nitrate reductase catalytic subunit: PSm6_40570.
(2) Nitrite <=> Nitric oxide. Nitric oxide + H2O + Ferricytochrome c <=> Nitrite + Ferrocytochrome c + H+ (R00783, EC 1.7.2.1). Catalysed by nitrite reductase (NO-forming): PSm6_08470. Alternatively: Nitric oxide + H2O + Oxidized azurin <=> Nitrite + Reduced azurin + H+ (R00785, EC 1.7.2.1). Catalysed by nitrite reductase (NO-forming): PSm6_08470.
(3) Nitric oxide <=> Nitrous oxide. 2 Nitric oxide + 2 Ferrocytochrome c + 2 H+ <=> Nitrous oxide + 2 Ferricytochrome c + H2O (R00294, EC 1.7.2.5). Catalysed by nitric oxide reductase subunit C: norC (PSm6_08570); nitric oxide reductase subunit B: norB (PSm6_08550).
(4) Nitrous oxide <=> Nitrogen. Reaction R02804. No gene is listed for this step.

Reaction sequence 18 (genes listed for only part of it)
(1) L-Aspartate <=> 4-Phospho-L-aspartate. ATP + L-Aspartate <=> ADP + 4-Phospho-L-aspartate (R00480, EC 2.7.2.4). Catalysed by aspartate kinase: PSm6_03550.
(2) 4-Phospho-L-aspartate <=> L-Aspartate 4-semialdehyde. L-Aspartate 4-semialdehyde + Orthophosphate + NADP+ <=> 4-Phospho-L-aspartate + NADPH + H+ (R02291, EC 1.2.1.11). Catalysed by aspartate-semialdehyde dehydrogenase: asd (PSm6_37790).
(3) L-Aspartate 4-semialdehyde <=> L-2,4-Diaminobutanoate. L-Glutamate + L-Aspartate 4-semialdehyde <=> 2-Oxoglutarate + L-2,4-Diaminobutanoate (R06977, EC 2.6.1.76). Catalysed by diaminobutyrate-2-oxoglutarate transaminase: pvdH (PSm6_48870).
(4) L-2,4-Diaminobutanoate <=> N(gamma)-Acetyldiaminobutyrate. Reaction R06978. No gene is listed for this step.
(5) N(gamma)-Acetyldiaminobutyrate <=> Ectoine. Reaction R06979. No gene is listed for this step.

Reaction sequence 19
(1) Nitrate <=> Nitrite. Reaction R00798 (PSm6_40570), as in step 1 of reaction sequence 17.
(2) Nitrite <=> Ammonia. Ammonia + 3 NAD+ + 2 H2O <=> Nitrite + 3 NADH + 3 H+ (R00787, EC 1.7.1.15, 1.7.1.4). Catalysed by nitrite reductase (NADH) large subunit: PSm6_45790; nitrite reductase (NADH) small subunit: PSm6_45780; nitrite reductase [NAD(P)H] large subunit: PSm6_40580. Alternatively: Ammonia + 3 NADP+ + 2 H2O <=> Nitrite + 3 NADPH + 3 H+ (R00789, EC 1.7.1.4). Catalysed by nitrite reductase [NAD(P)H] large subunit: PSm6_40580.

Reaction sequence 20 (genes listed for only part of it)
(1) S,S-Dimethyl-beta-propiothetin <=> 3-(Methylthio)propanoate. Reaction R10333. No gene is listed for this step.
(2) 3-(Methylthio)propanoate <=> 3-(Methylthio)propanoyl-CoA. ATP + 3-(Methylthio)propanoate + CoA <=> AMP + Diphosphate + 3-(Methylthio)propanoyl-CoA (R10820, EC 6.2.1.44). Catalysed by 3-(methylthio)propionyl---CoA ligase: PSm6_03840.
(3) 3-(Methylthio)propanoyl-CoA <=> 3-(Methylthio)acryloyl-CoA. 3-(Methylthio)propanoyl-CoA + Acceptor <=> 3-(Methylthio)acryloyl-CoA + Reduced acceptor (R11130, EC 1.3.99.41). Catalysed by 3-(methylsulfanyl)propanoyl-CoA dehydrogenase: PSm6_02280, PSm6_03870, PSm6_17120, PSm6_25850, PSm6_25870, PSm6_25880.
(4) 3-(Methylthio)acryloyl-CoA <=> Methanethiol + Acetaldehyde. Reaction R10936. No gene is listed for this step.

Further reactions
  Acetyl-CoA <=> Malonyl-CoA. ATP + Acetyl-CoA + HCO3- <=> ADP + Orthophosphate + Malonyl-CoA (R00742, EC 6.4.1.2). Catalysed by acetyl-CoA carboxylase, biotin carboxylase subunit: accC (PSm6_13700); acetyl-CoA carboxylase carboxyl transferase subunit alpha: accA (PSm6_07310); acetyl-CoA carboxylase carboxyl transferase subunit beta: accD (PSm6_37850); acetyl-CoA carboxylase biotin carboxyl carrier protein: accB (PSm6_13690).
  3-Hydroxypropionyl-CoA <=> Propenoyl-CoA. 3-Hydroxypropionyl-CoA <=> Propenoyl-CoA + H2O (R03045, EC 4.2.1.17). Catalysed by enoyl-CoA hydratase: PSm6_34800, paaF; 3-hydroxyacyl-CoA dehydrogenase / enoyl-CoA hydratase / 3-hydroxybutyryl-CoA epimerase: PSm6_59350; 3-hydroxyacyl-CoA dehydrogenase / enoyl-CoA hydratase / 3-hydroxybutyryl-CoA epimerase / enoyl-CoA isomerase: fadB.
  Propenoyl-CoA <=> Propanoyl-CoA. Propanoyl-CoA + NADP+ <=> Propenoyl-CoA + NADPH + H+ (R00919, EC 1.3.1.-). Catalysed by acrylyl-CoA reductase (NADPH): PSm6_48510.
  (R)-3-Hydroxybutanoyl-CoA <=> Crotonoyl-CoA. (R)-3-Hydroxybutanoyl-CoA <=> Crotonoyl-CoA + H2O (R03027, EC 4.2.1.55). Catalysed by 3-hydroxybutyryl-CoA dehydratase: PSm6_35930.
  Oxaloacetate + Acetyl-CoA <=> Citrate. Citrate + CoA <=> Acetyl-CoA + H2O + Oxaloacetate (R00351, EC 2.3.3.1, 2.3.3.5). Catalysed by citrate synthase: gltA (PSm6_60530); 2-methylcitrate synthase: prpC.
  Isocitrate <=> Oxalosuccinate. Isocitrate + NADP+ <=> Oxalosuccinate + NADPH + H+ (R01899, EC 1.1.1.42). Catalysed by isocitrate dehydrogenase: icd.
  Oxalosuccinate <=> 2-Oxoglutarate. Oxalosuccinate <=> 2-Oxoglutarate + CO2 (R00268, EC 1.1.1.42). Catalysed by isocitrate dehydrogenase: icd.
  2-Oxoglutarate <=> L-Glutamate. L-Glutamate + NADP+ + H2O <=> 2-Oxoglutarate + Ammonia + NADPH + H+ (R00248, EC 1.4.1.13, 1.4.1.4). Catalysed by glutamate dehydrogenase (NADP+): gdhA (PSm6_30790); glutamate synthase (NADPH) large chain: PSm6_15690; glutamate synthase (NADPH) small chain: gltD (PSm6_15670).
  L-Lysine <=> D-Lysine (R00460, EC 5.1.1.10). Catalysed by amino-acid racemase: PSm6_15350.
  Delta1-Piperideine-2-carboxylate <=> L-Pipecolate. L-Pipecolate + NADP+ <=> Delta1-Piperideine-2-carboxylate + NADPH + H+ (R02203, EC 1.5.1.21). Catalysed by delta1-piperideine-2-carboxylate reductase: PSm6_48760.
  L-Pipecolate <=> (S)-2,3,4,5-Tetrahydropyridine-2-carboxylate. (S)-2,3,4,5-Tetrahydropyridine-2-carboxylate <=> L-Pipecolate (R08414). Catalysed by L-pipecolate oxidase: PSm6_14260.
  L-2-Aminoadipate 6-semialdehyde <=> L-2-Aminoadipate (R13037). Catalysed by L-aminoadipate-semialdehyde dehydrogenase: PSm6_14270.
  Acetate <=> Acetyl-CoA. ATP + Acetate + CoA <=> AMP + Diphosphate + Acetyl-CoA (R00235, EC 6.2.1.1). Catalysed by acetyl-CoA synthetase: acsA1 (PSm6_03730), acsA2 (PSm6_12490), PSm6_53580.
  10-Formyltetrahydrofolate <=> 5,10-Methenyltetrahydrofolate. 5,10-Methenyltetrahydrofolate + H2O <=> 10-Formyltetrahydrofolate + H+ (R01655, EC 3.5.4.9). Catalysed by methylenetetrahydrofolate dehydrogenase (NADP+) / methenyltetrahydrofolate cyclohydrolase: folD (PSm6_01780).
  5,10-Methenyltetrahydrofolate <=> 5,10-Methylenetetrahydrofolate. 5,10-Methylenetetrahydrofolate + NADP+ <=> 5,10-Methenyltetrahydrofolate + NADPH (R01220, EC 1.5.1.5). Catalysed by methylenetetrahydrofolate dehydrogenase (NADP+) / methenyltetrahydrofolate cyclohydrolase: folD.
  5,10-Methylenetetrahydrofolate <=> 5-Methyltetrahydrofolate. 5-Methyltetrahydrofolate + NAD+ <=> 5,10-Methylenetetrahydrofolate + NADH + H+ (R07168, EC 1.5.1.54). Catalysed by methylenetetrahydrofolate reductase (NADH): metF (PSm6_24620).
  5-Aminopentanal <=> 5-Aminopentanoate. 5-Aminopentanal + NAD+ + H2O <=> 5-Aminopentanoate + NADH + H+ (R12215, EC 1.2.1.19). Catalysed by aminobutyraldehyde dehydrogenase: PSm6_08180, prr (PSm6_08230).
  2-Dehydro-3-deoxy-D-gluconate <=> 2-Dehydro-3-deoxy-6-phospho-D-gluconate. ATP + 2-Dehydro-3-deoxy-D-gluconate <=> ADP + 2-Dehydro-3-deoxy-6-phospho-D-gluconate (R01541, EC 2.7.1.45). Catalysed by 2-dehydro-3-deoxygluconokinase: PSm6_43730.
  3-Oxopropanoate <=> Acetyl-CoA. 3-Oxopropanoate + CoA + NAD+ <=> Acetyl-CoA + CO2 + NADH + H+ (R00705, EC 1.2.1.18, 1.2.1.27). Catalysed by malonate-semialdehyde dehydrogenase (acetylating) / methylmalonate-semialdehyde dehydrogenase: PSm6_05310, bauC (PSm6_28480).
  3-Oxopropanoate <=> Acetyl-CoA. 3-Oxopropanoate + CoA + NADP+ <=> Acetyl-CoA + CO2 + NADPH + H+ (R00706, EC 1.2.1.18). Catalysed by malonate-semialdehyde dehydrogenase (acetylating) / methylmalonate-semialdehyde dehydrogenase: PSm6_05310, bauC.
  Oxaloacetate <=> Phosphoenolpyruvate. ATP + Oxaloacetate <=> ADP + Phosphoenolpyruvate + CO2 (R00341, EC 4.1.1.49). Catalysed by phosphoenolpyruvate carboxykinase (ATP): pckA (PSm6_17170).
  (S)-Malate <=> Pyruvate + CO2. (S)-Malate + NADP+ <=> Pyruvate + CO2 + NADPH + H+ (R00216, EC 1.1.1.40). Catalysed by malate dehydrogenase (oxaloacetate-decarboxylating)(NADP+): PSm6_15790.
  Thiosulfate <=> Sulfate. Thiosulfate + 5 H2O + 8 Ferricytochrome c <=> 2 Sulfate + 8 Ferrocytochrome c + 10 H+ (R10151). Catalysed by sulfur-oxidizing protein SoxY: PSm6_02940.
  Acetaldehyde <=> Acetate. Acetaldehyde + NADP+ + H2O <=> Acetate + NADPH + H+ (R00711, EC 1.2.1.-). Catalysed by aldehyde dehydrogenase: exaC (PSm6_02800), PSm6_29020.
  Glycolaldehyde <=> Glycolate. Glycolaldehyde + NAD+ + H2O <=> Glycolate + NADH + H+ (R01333, EC 1.2.1.21). Catalysed by lactaldehyde dehydrogenase / glycolaldehyde dehydrogenase: PSm6_02780.
  Glycolate <=> Glyoxylate. Glycolate + NAD+ <=> Glyoxylate + NADH + H+ (R00717, EC 1.1.1.29). Catalysed by glycerate dehydrogenase: hprA.
  Succinate <=> Succinyl-CoA. Succinyl-CoA + Acetate <=> Acetyl-CoA + Succinate (R10343, EC 2.8.3.18). Catalysed by succinyl-CoA:acetate CoA-transferase: PSm6_18930.
  Fumarate + Acetoacetate <=> 4-Fumarylacetoacetate. Acetoacetate + Fumarate <=> 4-Fumarylacetoacetate + H2O (R01364, EC 3.7.1.2). Catalysed by fumarylacetoacetase: fahA (PSm6_58340).
  (S)-Malate <=> Glyoxylate. (S)-Malate + CoA <=> Acetyl-CoA + H2O + Glyoxylate (R00472, EC 2.3.3.9). Catalysed by malate synthase: glcB (PSm6_25700).
  Pyruvate <=> Phosphoenolpyruvate. ATP + Pyruvate <=> ADP + Phosphoenolpyruvate (R00200, EC 2.7.1.40). Catalysed by pyruvate kinase: pykA (PSm6_33610), pykF (PSm6_42800).
  Phosphonoacetaldehyde <=> Acetaldehyde. Phosphonoacetaldehyde + H2O <=> Acetaldehyde + Orthophosphate (R00747, EC 3.11.1.1). Catalysed by phosphonoacetaldehyde hydrolase: phnX_1 (PSm6_29040), phnX_2 (PSm6_52270).
  Pyruvate <=> Acetyl-CoA. Pyruvate + CoA + NAD+ <=> Acetyl-CoA + CO2 + NADH + H+ (R00209, EC 1.2.1.104). Catalysed by pyruvate dehydrogenase E1 component: PSm6_15240; dihydrolipoyl dehydrogenase: lpd3 (PSm6_49880), lpdG (PSm6_60460); pyruvate dehydrogenase E2 component (dihydrolipoyllysine-residue acetyltransferase): aceF (PSm6_15250).
  Pyruvate + Succinate semialdehyde <=> 2,4-Dihydroxyhept-2-enedioate. Succinate semialdehyde + Pyruvate <=> 2,4-Dihydroxyhept-2-enedioate (R01647, EC 4.1.2.52). Catalysed by 4-hydroxy-2-oxoheptanedioate aldolase: PSm6_54070.
  Succinate semialdehyde <=> Succinate. Succinate semialdehyde + NAD+ + H2O <=> Succinate + NADH + H+ (R00713, EC 1.2.1.16). Catalysed by succinate-semialdehyde dehydrogenase / glutarate-semialdehyde dehydrogenase: davD_1, davD_2.
  Succinate semialdehyde <=> Succinate. Succinate semialdehyde + NADP+ + H2O <=> Succinate + NADPH + H+ (R00714, EC 1.2.1.16, 1.2.1.79). Catalysed by succinate-semialdehyde dehydrogenase / glutarate-semialdehyde dehydrogenase: davD_1, davD_2.
  (S)-3-Hydroxybutanoyl-CoA <=> Acetoacetyl-CoA. (S)-3-Hydroxybutanoyl-CoA + NADP+ <=> Acetoacetyl-CoA + NADPH + H+ (R01976, EC 1.1.1.157). Catalysed by 3-hydroxybutyryl-CoA dehydrogenase: PSm6_34810, PSm6_49420, PSm6_50350.
  4-Methylcatechol <=> 3-Methyl-cis,cis-hexadienedioate. 4-Methylcatechol + Oxygen <=> 3-Methyl-cis,cis-hexadienedioate (R05299, EC 1.13.11.1). Catalysed by catechol 1,2-dioxygenase: catA.
  3-Methyl-cis,cis-hexadienedioate <=> 3-Methylmuconolactone (R09229, EC 5.5.1.1). Catalysed by muconate cycloisomerase: catB.
  L-Glutamate <=> L-Glutamine. 2 L-Glutamate + NADP+ <=> L-Glutamine + 2-Oxoglutarate + NADPH + H+ (R00114, EC 1.4.1.13). Catalysed by glutamate synthase (NADPH) large chain: PSm6_15690; glutamate synthase (NADPH) small chain: gltD.
  L-Glutamate <=> 2-Oxoglutarate. L-Glutamate + NAD+ + H2O <=> 2-Oxoglutarate + Ammonia + NADH + H+ (R00243, EC 1.4.1.2). Catalysed by glutamate dehydrogenase: gdhB (PSm6_38310).
  2-Oxoglutarate <=> Succinyl-CoA. 2-Oxoglutarate + CoA + NAD+ <=> Succinyl-CoA + CO2 + NADH + H+ (R08549, EC 1.2.1.105). Catalysed by 2-oxoglutarate dehydrogenase E1 component: sucA (PSm6_60480); dihydrolipoyl dehydrogenase: lpd3, lpdG; 2-oxoglutarate dehydrogenase E2 component (dihydrolipoamide succinyltransferase): sucB (PSm6_60470).
  4-Aminobutanoate <=> Succinate semialdehyde. 4-Aminobutanoate + 2-Oxoglutarate <=> Succinate semialdehyde + L-Glutamate (R01648, EC 2.6.1.19). Catalysed by 5-aminovalerate/4-aminobutyrate aminotransferase: davT.
  L-Glutamate <=> L-Glutamyl-tRNA(Glu). tRNA(Glu) + L-Glutamate + ATP <=> L-Glutamyl-tRNA(Glu) + Diphosphate + AMP (R05578, EC 6.1.1.17). Catalysed by glutamyl-tRNA synthetase: gltX (PSm6_37640).
  L-Glutamyl-tRNA(Glu) <=> (S)-4-Amino-5-oxopentanoate. L-Glutamyl-tRNA(Glu) + NADPH + H+ <=> (S)-4-Amino-5-oxopentanoate + tRNA(Glu) + NADP+ (R04109, EC 1.2.1.70). Catalysed by glutamyl-tRNA reductase: hemA (PSm6_11430).
  (S)-4-Amino-5-oxopentanoate <=> 5-Aminolevulinate. 5-Aminolevulinate <=> (S)-4-Amino-5-oxopentanoate (R02272, EC 5.4.3.8). Catalysed by glutamate-1-semialdehyde 2,1-aminomutase: PSm6_19590, hemL (PSm6_29550).
  5-Aminolevulinate <=> Porphobilinogen. 2 5-Aminolevulinate <=> Porphobilinogen + 2 H2O (R00036, EC 4.2.1.24). Catalysed by porphobilinogen synthase: PSm6_22630.
  Porphobilinogen <=> Hydroxymethylbilane. 4 Porphobilinogen + H2O <=> Hydroxymethylbilane + 4 Ammonia (R00084, EC 2.5.1.61). Catalysed by hydroxymethylbilane synthase: hemC_2 (PSm6_22390).
  Hydroxymethylbilane <=> Uroporphyrinogen III. Hydroxymethylbilane <=> Uroporphyrinogen III + H2O (R03165, EC 4.2.1.75). Catalysed by uroporphyrinogen-III synthase: hemD (PSm6_22400).
  Uroporphyrinogen III <=> Precorrin 2. 2 S-Adenosyl-L-methionine + Uroporphyrinogen III <=> 2 S-Adenosyl-L-homocysteine + Precorrin 2 (R03194, EC 2.1.1.107). Catalysed by uroporphyrin-III C-methyltransferase / precorrin-2 dehydrogenase / sirohydrochlorin ferrochelatase: cysG (PSm6_47630); uroporphyrin-III C-methyltransferase: PSm6_40560; uroporphyrin-III C-methyltransferase: PSm6_22410.
  Precorrin 2 <=> Sirohydrochlorin. Precorrin 2 + NAD+ <=> Sirohydrochlorin + NADH + H+ (R03947, EC 1.3.1.76). Catalysed by uroporphyrin-III C-methyltransferase / precorrin-2 dehydrogenase / sirohydrochlorin ferrochelatase: cysG.
  Isocitrate <=> Glyoxylate. Isocitrate <=> Succinate + Glyoxylate (R00479, EC 4.1.3.1). Catalysed by isocitrate/methylisocitrate lyase: PSm6_47410.
  3-Phospho-D-glycerate <=> 3-Phosphonooxypyruvate. 3-Phospho-D-glycerate + NAD+ <=> 3-Phosphonooxypyruvate + NADH + H+ (R01513, EC 1.1.1.95). Catalysed by D-3-phosphoglycerate dehydrogenase / 2-oxoglutarate reductase: serA (PSm6_23510).
  D-Glyceraldehyde 3-phosphate <=> 3-Phospho-D-glycerate. D-Glyceraldehyde 3-phosphate + NADP+ + H2O <=> 3-Phospho-D-glycerate + NADPH + H+ (R01058, EC 1.2.1.9). Catalysed by glyceraldehyde-3-phosphate dehydrogenase (NADP+): PSm6_48070.
  D-Ribose 5-phosphate <=> 5-Phospho-alpha-D-ribose 1-diphosphate. ATP + D-Ribose 5-phosphate <=> AMP + 5-Phospho-alpha-D-ribose 1-diphosphate (R01049, EC 2.7.6.1). Catalysed by ribose-phosphate pyrophosphokinase: prs (PSm6_11470).
  N6-Hydroxy-L-lysine <=> N6-Acetyl-N6-hydroxy-L-lysine. Acetyl-CoA + N6-Hydroxy-L-lysine <=> CoA + N6-Acetyl-N6-hydroxy-L-lysine (R03168, EC 2.3.1.102). Catalysed by acetyl CoA:N6-hydroxylysine acetyl transferase: PSm6_48550.
  L-Serine <=> O-Acetyl-L-serine. L-Serine + Acetyl-CoA <=> O-Acetyl-L-serine + CoA (R00586, EC 2.3.1.30). Catalysed by serine O-acetyltransferase: PSm6_01890, cysE (PSm6_09370), PSm6_47040.
  Hydrogen sulfide + O-Acetyl-L-serine <=> Acetate + L-Cysteine. O-Acetyl-L-serine + Hydrogen sulfide <=> L-Cysteine + Acetate (R00897, EC 2.5.1.47). Catalysed by cysteine synthase: PSm6_01900, cysM (PSm6_22090), PSm6_35640, cysK (PSm6_40950).
  L-Serine <=> 5,10-Methylenetetrahydromethanopterin. L-Serine + 5,6,7,8-Tetrahydromethanopterin <=> 5,10-Methylenetetrahydromethanopterin + Glycine + H2O (R09099, EC 2.1.2.1). Catalysed by glycine hydroxymethyltransferase: glyA1_1, glyA2, glyA1_2.
  2-Phospho-D-glycerate <=> 3-Phospho-D-glycerate (R01518, EC 5.4.2.12). Catalysed by 2,3-bisphosphoglycerate-independent phosphoglycerate mutase: gpmI (PSm6_16570).
  alpha-D-Glucose 6-phosphate <=> beta-D-Fructose 6-phosphate (R02740, EC 5.3.1.9). Catalysed by glucose-6-phosphate isomerase: pgi.
  Toluate <=> cis-1,2-Dihydroxy-4-methylcyclohexa-3,5-diene-1-carboxylate. Toluate + Oxygen + NADPH + H+ <=> cis-1,2-Dihydroxy-4-methylcyclohexa-3,5-diene-1-carboxylate + NADP+ (R05291, EC 1.14.12.-). Catalysed by benzoate/toluate 1,2-dioxygenase subunit alpha: xylX; benzoate/toluate 1,2-dioxygenase subunit beta: xylY; benzoate/toluate 1,2-dioxygenase reductase component: xylZ.
  cis-1,2-Dihydroxy-4-methylcyclohexa-3,5-diene-1-carboxylate <=> 4-Methylcatechol. cis-1,2-Dihydroxy-4-methylcyclohexa-3,5-diene-1-carboxylate + NADP+ <=> 4-Methylcatechol + CO2 + NADPH + H+ (R05293, EC 1.3.1.67). Catalysed by dihydroxycyclohexadiene carboxylate dehydrogenase: xylL.
  Homogentisate <=> 4-Maleylacetoacetate. Homogentisate + Oxygen <=> 4-Maleylacetoacetate (R02519, EC 1.13.11.5). Catalysed by homogentisate 1,2-dioxygenase: hmgA (PSm6_58330).
  4-Maleylacetoacetate <=> 4-Fumarylacetoacetate (R03181, EC 5.2.1.2). Catalysed by maleylacetoacetate isomerase: maiA (PSm6_58300).
  4-Hydroxybenzoate <=> Phenol. 4-Hydroxybenzoate <=> Phenol + CO2 (R01238, EC 4.1.1.61). Catalysed by flavin prenyltransferase: ubiX_1 (PSm6_29110), ubiX_2 (PSm6_29990).
  3,4-Dihydroxybenzoate <=> 3-Carboxy-cis,cis-muconate. 3,4-Dihydroxybenzoate + Oxygen <=> 3-Carboxy-cis,cis-muconate (R01631, EC 1.13.11.3). Catalysed by protocatechuate 3,4-dioxygenase, alpha subunit: pcaG (PSm6_53190); protocatechuate 3,4-dioxygenase, beta subunit: PSm6_53200.
  4-Hydroxybenzoate <=> 4-Hydroxybenzoyl-CoA. 4-Hydroxybenzoyl-CoA + H2O <=> 4-Hydroxybenzoate + CoA (R01301, EC 3.1.2.23). Catalysed by 4-hydroxybenzoyl-CoA thioesterase: PSm6_06260.
  Benzoate <=> (1R,6S)-1,6-Dihydroxycyclohexa-2,4-diene-1-carboxylate. Benzoate + NADPH + H+ + Oxygen <=> (1R,6S)-1,6-Dihydroxycyclohexa-2,4-diene-1-carboxylate + NADP+ (R05622, EC 1.14.12.10). Catalysed by benzoate/toluate 1,2-dioxygenase subunit alpha: xylX; benzoate/toluate 1,2-dioxygenase subunit beta: xylY; benzoate/toluate 1,2-dioxygenase reductase component: xylZ.
  Methylamine <=> Formaldehyde. Methylamine + H2O + 2 Amicyanin <=> Formaldehyde + Ammonia + 2 Reduced amicyanin + 2 H+ (R00606, EC 1.4.9.1). Catalysed by quinohemoprotein amine dehydrogenase: PSm6_45540; methylamine dehydrogenase light chain: PSm6_50130; methylamine dehydrogenase heavy chain: PSm6_50160.
  Formaldehyde <=> Formate. Formaldehyde + NAD+ + H2O <=> Formate + NADH + H+ (R00604, EC 1.2.1.46). Catalysed by glutathione-independent formaldehyde dehydrogenase: PSm6_25440.
  S-(Hydroxymethyl)glutathione <=> S-Formylglutathione. S-(Hydroxymethyl)glutathione + NAD+ <=> S-Formylglutathione + NADH + H+ (R06983, EC 1.1.1.284). Catalysed by S-(hydroxymethyl)glutathione dehydrogenase / alcohol dehydrogenase: adhC (PSm6_07230).
  S-Formylglutathione <=> Formate. S-Formylglutathione + H2O <=> Formate + Glutathione (R00527, EC 3.1.2.12). Catalysed by S-formylglutathione hydrolase: PSm6_07220.
  L-Aspartate 4-semialdehyde <=> (2S,4S)-4-Hydroxy-2,3,4,5-tetrahydrodipicolinate. L-Aspartate 4-semialdehyde + Pyruvate <=> (2S,4S)-4-Hydroxy-2,3,4,5-tetrahydrodipicolinate + H2O (R10147, EC 4.3.3.7). Catalysed by 4-hydroxy-tetrahydrodipicolinate synthase: dapA_1 (PSm6_02160), dapA_2 (PSm6_06110).
  2-Oxohept-3-enedioate <=> 2,4-Dihydroxyhept-2-enedioate. 2-Oxohept-3-enedioate + H2O <=> 2,4-Dihydroxyhept-2-enedioate (R04132, EC 4.2.1.-). Catalysed by 2-oxo-hept-3-ene-1,7-dioate hydratase: hpcG (PSm6_54060).
  3-Hydroxypimeloyl-CoA <=> 3-Oxopimeloyl-CoA. 3-Hydroxypimeloyl-CoA + NAD+ <=> 3-Oxopimeloyl-CoA + NADH + H+ (R05305, EC 1.1.1.35). Catalysed by 3-hydroxyacyl-CoA dehydrogenase / enoyl-CoA hydratase / 3-hydroxybutyryl-CoA epimerase: PSm6_59350; 3-hydroxyacyl-CoA dehydrogenase / enoyl-CoA hydratase / 3-hydroxybutyryl-CoA epimerase / enoyl-CoA isomerase: fadB.
  3-Oxopimeloyl-CoA <=> Glutaryl-CoA. 3-Oxopimeloyl-CoA + CoA <=> Glutaryl-CoA + Acetyl-CoA (R05586, EC 2.3.1.16). Catalysed by acetyl-CoA acyltransferase: PSm6_04040, fadA, PSm6_43360.
  Xanthine <=> Urate. Xanthine + NAD+ + H2O <=> Urate + NADH + H+ (R02103, EC 1.17.1.4). Catalysed by xanthine dehydrogenase YagR molybdenum-binding subunit: PSm6_30340; xanthine dehydrogenase YagS FAD-binding subunit: PSm6_30330; xanthine dehydrogenase small subunit: xdhA (PSm6_43170); xanthine dehydrogenase large subunit: xdhB (PSm6_43160); xanthine dehydrogenase YagT iron-sulfur-binding subunit: PSm6_30320.
  5-Hydroxyisourate <=> 5-Hydroxy-2-oxo-4-ureido-2,5-dihydro-1H-imidazole-5-carboxylate. 5-Hydroxyisourate + H2O <=> 5-Hydroxy-2-oxo-4-ureido-2,5-dihydro-1H-imidazole-5-carboxylate (R06601, EC 3.5.2.17). Catalysed by 5-hydroxyisourate hydrolase: PSm6_43000, PSm6_58270.
  (S)-Allantoin <=> Allantoate. (S)-Allantoin + H2O <=> Allantoate (R02425, EC 3.5.2.5). Catalysed by allantoinase: PSm6_42990.
  Allantoate <=> (S)-Ureidoglycolate + Urea. Allantoate + H2O <=> (S)-Ureidoglycolate + Urea (R02422, EC 3.5.3.4). Catalysed by allantoicase: alc (PSm6_42970).
  Urea <=> HCO3- + Ammonia. Urea + 2 H2O <=> HCO3- + 2 Ammonia (R13420, EC 3.5.1.5). Catalysed by urease subunit alpha: ureC2 (PSm6_13910); urease subunit beta: ureB (PSm6_13900); urease subunit gamma: ureA (PSm6_13880).
  Ammonia <=> L-Glutamine. ATP + L-Glutamate + Ammonia <=> ADP + Orthophosphate + L-Glutamine (R00253, EC 6.3.1.2). Catalysed by glutamine synthetase: glnA (PSm6_16470), PSm6_19600, PSm6_23100, spuB (PSm6_23120), PSm6_26150, PSm6_34680, PSm6_41810.
  (S)-Ureidoglycine <=> (S)-Ureidoglycolate. (S)-Ureidoglycine + H2O <=> (S)-Ureidoglycolate + Ammonia (R05554, EC 3.5.3.26). Catalysed by (S)-ureidoglycine aminohydrolase: PSm6_04490.
  Acrylic acid <=> Propenoyl-CoA. Acetyl-CoA + Acrylic acid <=> Acetate + Propenoyl-CoA (R05509, EC 2.8.3.12). Catalysed by glutaconate CoA-transferase, subunit A: PSm6_53080; glutaconate CoA-transferase, subunit B: PSm6_53070.
  Acrylic acid <=> Acrylamide. Acrylic acid + Ammonia <=> Acrylamide + H2O (R05551, EC 3.5.1.4). Catalysed by amidase: PSm6_22770, amiE (PSm6_28010), PSm6_33440, PSm6_34570, PSm6_49260, PSm6_57430.

This pathway is Microbial metabolism in diverse environments - Pseudomonas solani Sm006.
KEGG pathway psoa01120
